Transport, Outer Membrane Porin in an organism or community that the file does not name (part 1 of 2)
Subsystem of NGO_556_polished (aimeepotter/Gc_GENRE_2022), a genome-scale metabolic model of an organism or community that the file does not name. It holds 238 reactions and 2 genes.
The model file names no subsystems; reactions are grouped by the subsystem or pathway that their identifiers have in BiGG, VMH, KEGG or MetaCyc, so a group may be only a fragment of its pathway.

1. Dihydroxyphenylacetaldehyde transport via diffusion (extracellular to periplasm) (34dhpactex)
   3-4-Dihydroxyphenylacetaldehyde (34dhpac_e) <=> 3-4-Dihydroxyphenylacetaldehyde (34dhpac_p)  (default)
   Genes: NGO1812

2. 3AMP transport via diffusion (extracellular to periplasm) (3AMPtex)
   3-AMP (3amp_e) <=> 3-AMP (3amp_p)  (default)
   Genes: NGO1812

3. 3CMP transport via diffusion (extracellular to periplasm) (3CMPtex)
   3-cmp (3cmp_e) <=> 3-cmp (3cmp_p)  (default)
   Genes: NGO1812

4. LalaDgluMdap (tripeptide) transport via diffusion (extracellular to periplasm) (3PEPTtex)
   L-alanine-D-glutamate-meso-2-6-diaminoheptanedioate (LalaDgluMdap_e) <=> L-alanine-D-glutamate-meso-2-6-diaminoheptanedioate (LalaDgluMdap_p)  (default)
   Genes: NGO1812

5. 3UMP transport via diffusion (extracellular to periplasm) (3UMPtex)
   3-UMP (3ump_e) <=> 3-UMP (3ump_p)  (default)
   Genes: NGO1812

6. 4-hydroxyphenylacetaldehyde transport via diffusion (extracellular to periplasm) (4HOXPACDtex)
   4-Hydroxyphenylacetaldehyde (4hoxpacd_e) <=> 4-Hydroxyphenylacetaldehyde (4hoxpacd_p)  (default)
   Genes: NGO1812

7. LalaDgluMdapDala (pentapeptide) transport via diffusion (extracellular to periplasm) (4PEPTtex)
   L-alanine-D-glutamate-meso-2-6-diaminoheptanedioate-D-alanine (LalaDgluMdapDala_e) <=> L-alanine-D-glutamate-meso-2-6-diaminoheptanedioate-D-alanine (LalaDgluMdapDala_p)  (default)
   Genes: NGO1812

8. 5-Dehydro-D-gluconate transport via diffusion (extracellular to periplasm) (5DGLCNtex)
   5-Dehydro-D-gluconate (5dglcn_e) <=> 5-Dehydro-D-gluconate (5dglcn_p)  (default)
   Genes: NGO1812

9. 4-aminobutyrate transport via diffusion (extracellular to periplasm) (ABUTtex)
   4-Aminobutanoate (4abut_e) <=> 4-Aminobutanoate (4abut_p)  (default)
   Genes: NGO1812

10. Acetoacetate transport via diffusion (extracellular to periplasm) (ACACtex)
   Acetoacetate (acac_e) <=> Acetoacetate (acac_p)  (default)
   Genes: NGO1812

11. Acetaldehyde transport via diffusion (extracellular to periplasm) (ACALDtex)
   Acetaldehyde (acald_e) <=> Acetaldehyde (acald_p)  (default)
   Genes: NGO1812

12. N-acetyl-D-galactosamine transport via diffusion (extracellular to periplasm) (ACGALtex)
   N-Acetyl-D-galactosamine (acgal_e) <=> N-Acetyl-D-galactosamine (acgal_p)  (default)
   Genes: NGO1812

13. N-acetyl-D-glucosamine 1-phosphate transport via diffusion (extracellular to periplasm) (ACGAM1Ptex)
   N-Acetyl-D-glucosamine-1-phosphate (acgam1p_e) <=> N-Acetyl-D-glucosamine-1-phosphate (acgam1p_p)  (default)
   Genes: NGO1812

14. N-Acetyl-D-glucosamine transport via diffusion (extracellular to periplasm) (ACGAtex)
   N-Acetyl-D-glucosamine (acgam_e) <=> N-Acetyl-D-glucosamine (acgam_p)  (default)
   Genes: NGO1812

15. N-acetyl-D-mannosamine transport via diffusion (extracellular to periplasm) (ACMANAtex)
   N-Acetyl-D-mannosamine (acmana_e) <=> N-Acetyl-D-mannosamine (acmana_p)  (default)
   Genes: NGO1812

16. N-acetylmuramate transport via diffusion (extracellular to periplasm) (ACMUMtex)
   N-Acetylmuramate (acmum_e) <=> N-Acetylmuramate (acmum_p)  (default)
   Genes: NGO1812

17. O-Acetyl-L-serine transport via diffusion (extracellular to periplasm) (ACSERtex)
   O-Acetyl-L-serine (acser_e) <=> O-Acetyl-L-serine (acser_p)  (default)
   Genes: NGO1812

18. Acetate transport via diffusion (extracellular to periplasm) (ACtex)
   Acetate (ac_e) <=> Acetate (ac_p)  (default)
   Genes: NGO1812

19. Adenine transport via diffusion (extracellular to periplasm) (ADEtex)
   Adenine (ade_e) <=> Adenine (ade_p)  (default)
   Genes: NGO1812

20. Agmatine transport via diffusion (extracellular to periplasm) (AGMtex)
   Agmatine (agm_e) <=> Agmatine (agm_p)  (default)
   Genes: NGO1812

21. Alpha-ketoglutarate transport via diffusion (extracellular to periplasm) (AKGtex)
   2-Oxoglutarate (akg_e) <=> 2-Oxoglutarate (akg_p)  (default)
   Genes: NGO1812

22. D-alanyl-D-alanine (DalaDala) transport via diffusion (extracellular to periplasm) (ALAALAtex)
   D-Alanyl-D-alanine (alaala_e) <=> D-Alanyl-D-alanine (alaala_p)  (default)
   Genes: NGO1812

23. L-alanine transport via diffusion (extracellular to periplasm) (ALAtex)
   L-Alanine (ala_L_e) <=> L-Alanine (ala_L_p)  (default)
   Genes: NGO1812

24. Allose transport via diffusion (extracellular to periplasm) (ALLtex)
   D-Allose (all_D_e) <=> D-Allose (all_D_p)  (default)
   Genes: NGO1812

25. Allantoin transport via diffusion (extracellular to periplasm) (ALLTNtex)
   Allantoin (alltn_e) <=> Allantoin (alltn_p)  (default)
   Genes: NGO1812

26. AMP transport via diffusion (extracellular to periplasm) (AMPtex)
   AMP (amp_e) <=> AMP (amp_p)  (default)
   Genes: NGO1812

27. GlcNAc-anhMurNAc transport via diffusion (extracellular to periplasm) (ANHGMtex)
   N-Acetyl-D-glucosamine-anhydrous-N-Acetylmuramic-acid (anhgm_e) <=> N-Acetyl-D-glucosamine-anhydrous-N-Acetylmuramic-acid (anhgm_p)  (default)
   Genes: NGO1812

28. L-arabinose transport via diffusion (extracellular to periplasm) (ARBtex)
   L-Arabinose (arab_L_e) <=> L-Arabinose (arab_L_p)  (default)
   Genes: NGO1812

29. L-arginine transport via diffusion (extracellular to periplasm) (ARGtex)
   L-Arginine (arg_L_e) <=> L-Arginine (arg_L_p)  (default)
   Genes: NGO1812

30. L-ascorbate transport via diffusion (extracellular to periplasm) (ASCBtex)
   L-Ascorbate (ascb_L_e) <=> L-Ascorbate (ascb_L_p)  (default)
   Genes: NGO1812

31. L-asparagine transport via diffusion (extracellular to periplasm) (ASNtex)
   L-Asparagine (asn_L_e) <=> L-Asparagine (asn_L_p)  (default)
   Genes: NGO1812

32. Arsenite transport via diffusion (extracellular to periplasm) (ASO3tex)
   arsenite (aso3_e) <=> arsenite (aso3_p)  (default)
   Genes: NGO1812

33. L-aspartate transport via diffusion (extracellular to periplasm) (ASPtex)
   L-Aspartate (asp_L_e) <=> L-Aspartate (asp_L_p)  (default)
   Genes: NGO1812

34. Beta-alanine transport via diffusion (extracellular to periplasm) (BALAtex)
   beta-Alanine (ala_B_e) <=> beta-Alanine (ala_B_p)  (default)
   Genes: NGO1812

35. Butanesulfonate transport via diffusion (extracellular to periplasm) (BUTSO3tex)
   butanesulfonate (butso3_e) <=> butanesulfonate (butso3_p)  (default)
   Genes: NGO1812

36. Butyrate transport via diffusion (extracellular to periplasm) (BUTtex)
   Butyrate-n-C40 (but_e) <=> Butyrate-n-C40 (but_p)  (default)
   Genes: NGO1812

37. Calcium (Ca+2) transport via diffusion (extracellular to periplasm) (CA2tex), EC 3.6.3.8
   Calcium (ca2_e) <=> Calcium (ca2_p)  (default)
   Genes: NGO1812

38. Cadmium (Cd+2) transport via diffusion (extracellular to periplasm) (CD2tex)
   Cadmium (cd2_e) <=> Cadmium (cd2_p)  (default)
   Genes: NGO1812

39. L-Cysteinylglycine transport via diffusion (extracellular to periplasm) (CGLYtex)
   Cys-Gly (cgly_e) <=> Cys-Gly (cgly_p)  (default)
   Genes: NGO1812

40. Choline transport via diffusion (extracellular to periplasm) (CHLtex)
   Choline (chol_e) <=> Choline (chol_p)  (default)
   Genes: NGO1812

41. Citrate transport via diffusion (extracellular to periplasm) (CITtex)
   Citrate (cit_e) <=> Citrate (cit_p)  (default)
   Genes: NGO1812

42. Chloride (Cl-1) transport via diffusion (extracellular to periplasm) (CLtex)
   Chloride (cl_e) <=> Chloride (cl_p)  (default)
   Genes: NGO1812

43. CMP transport via diffusion (extracellular to periplasm) (CMPtex)
   CMP (cmp_e) <=> CMP (cmp_p)  (default)
   Genes: NGO1812

44. CO2 transport via diffusion (extracellular to periplasm) (CO2tex)
   CO2 (co2_e) <=> CO2 (co2_p)  (default)
   Genes: NGO1812

45. Cobalt (Co+2) transport via diffusion (extracellular to periplasm) (COBALT2tex)
   Co2 (cobalt2_e) <=> Co2 (cobalt2_p)  (default)
   Genes: NGO1812

46. L-carnitine transport via diffusion (extracellular to periplasm) (CRNtex)
   L-Carnitine (crn_e) <=> L-Carnitine (crn_p)  (default)
   Genes: NGO1812

47. Cytosine transport via diffusion (extracellular to periplasm) (CSNtex)
   Cytosine (csn_e) <=> Cytosine (csn_p)  (default)
   Genes: NGO1812

48. Copper (Cu+2) transport via diffusion (extracellular to periplasm) (CU2tex)
   Cu2 (cu2_e) <=> Cu2 (cu2_p)  (default)
   Genes: NGO1812

49. Copper (Cu+1) transport via diffusion (extracellular to periplasm) (CUtex)
   Cu (cu_e) <=> Cu (cu_p)  (default)
   Genes: NGO1812

50. Cyanide transport via diffusion (extracellular to periplasm) (CYANtex)
   Hydrogen-cyanide (cyan_e) <=> Hydrogen-cyanide (cyan_p)  (default)
   Genes: NGO1812

51. Cyanate transport via diffusion (extracellular to periplasm) (CYNTtex)
   Cyanate (cynt_e) <=> Cyanate (cynt_p)  (default)
   Genes: NGO1812

52. D-cysteine transport via diffusion (extracellular to periplasm) (CYSDtex)
   D-Cysteine (cys_D_e) <=> D-Cysteine (cys_D_p)  (default)
   Genes: NGO1812

53. L-cysteine transport via diffusion (extracellular to periplasm) (CYStex)
   L-Cysteine (cys_L_e) <=> L-Cysteine (cys_L_p)  (default)
   Genes: NGO1812

54. Cytidine transport via diffusion (extracellular to periplasm) (CYTDtex)
   Cytidine (cytd_e) <=> Cytidine (cytd_p)  (default)
   Genes: NGO1812

55. D-lactate transport via diffusion (extracellular to periplasm) (D_LACtex)
   D-Lactate (lac_D_e) <=> D-Lactate (lac_D_p)  (default)
   Genes: NGO1812

56. D-Alanine transport via diffusion (extracellular to periplasm) (DALAtex)
   D-Alanine (ala_D_e) <=> D-Alanine (ala_D_p)  (default)
   Genes: NGO1812

57. DAMP transport via diffusion (extracellular to periplasm) (DAMPtex)
   dAMP (damp_e) <=> dAMP (damp_p)  (default)
   Genes: NGO1812

58. 1,5-Diaminopentane transport via diffusion (extracellular to periplasm) (DAPtex)
   1-5-Diaminopentane (15dap_e) <=> 1-5-Diaminopentane (15dap_p)  (default)
   Genes: NGO1812

59. Decanoate transport via diffusion (extracellular to periplasm) (DCAtex)
   Decanoate-n-C100 (dca_e) <=> Decanoate-n-C100 (dca_p)  (default)
   Genes: NGO1812

60. DCMP transport via diffusion (extracellular to periplasm) (DCMPtex)
   dCMP (dcmp_e) <=> dCMP (dcmp_p)  (default)
   Genes: NGO1812

61. 2-dehydro-3-deoxy-D-gluconate transport via diffusion (extracellular to periplasm) (DDGLCNtex)
   2-Dehydro-3-deoxy-D-gluconate (2ddglcn_e) <=> 2-Dehydro-3-deoxy-D-gluconate (2ddglcn_p)  (default)
   Genes: NGO1812

62. DGMP transport via diffusion (extracellular to periplasm) (DGMPtex)
   dGMP (dgmp_e) <=> dGMP (dgmp_p)  (default)
   Genes: NGO1812

63. Deoxyguanosine transport via diffusion (extracellular to periplasm) (DGSNtex)
   Deoxyguanosine (dgsn_e) <=> Deoxyguanosine (dgsn_p)  (default)
   Genes: NGO1812

64. Dihydroxyacetone transport via diffusion (extracellular to periplasm) (DHAtex)
   Dihydroxyacetone (dha_e) <=> Dihydroxyacetone (dha_p)  (default)
   Genes: NGO1812

65. DIMP transport via diffusion (extracellular to periplasm) (DIMPtex)
   dIMP (dimp_e) <=> dIMP (dimp_p)  (default)
   Genes: NGO1812

66. Deoxyinosine transport via diffusion (extracellular to periplasm) (DINStex)
   Deoxyinosine (din_e) <=> Deoxyinosine (din_p)  (default)
   Genes: NGO1812

67. Dimethyl sulfoxide transport via diffusion (extracellular to periplasm) (DMSOtex)
   Dimethyl-sulfoxide (dmso_e) <=> Dimethyl-sulfoxide (dmso_p)  (default)
   Genes: NGO1812

68. Dimethyl sulfide transport via diffusion (extracellular to periplasm) (DMStex)
   Dimethyl-sulfide (dms_e) <=> Dimethyl-sulfide (dms_p)  (default)
   Genes: NGO1812

69. Dopamine transport via diffusion (extracellular to periplasm) (DOPAtex)
   Dopamine (dopa_e) <=> Dopamine (dopa_p)  (default)
   Genes: NGO1812

70. D-serine transport via diffusion (extracellular to periplasm) (DSERtex)
   D-Serine (ser_D_e) <=> D-Serine (ser_D_p)  (default)
   Genes: NGO1812

71. DTMP transport via diffusion (extracellular to periplasm) (DTMPtex)
   dTMP (dtmp_e) <=> dTMP (dtmp_p)  (default)
   Genes: NGO1812

72. DUMP transport via diffusion (extracellular to periplasm) (DUMPtex)
   dUMP (dump_e) <=> dUMP (dump_p)  (default)
   Genes: NGO1812

73. Ethanolamine transport via diffusion (extracellular) (ETHAtex)
   Ethanolamine (etha_e) <=> Ethanolamine (etha_p)  (default)
   Genes: NGO1812

74. Ethanesulfonate transport via diffusion (extracellular to periplasm) (ETHSO3tex)
   ethanesulfonate (ethso3_e) <=> ethanesulfonate (ethso3_p)  (default)
   Genes: NGO1812

75. Ethanol transport via diffusion (extracellular to periplasm) (ETOHtex)
   Ethanol (etoh_e) <=> Ethanol (etoh_p)  (default)
   Genes: NGO1812

76. Fructose 6-phosphate transport via diffusion (extracellular to periplasm) (F6Ptex)
   D-Fructose-6-phosphate (f6p_e) <=> D-Fructose-6-phosphate (f6p_p)  (default)
   Genes: NGO1812

77. Formaldehyde transport via diffusion (extracellular to periplasm) (FALDtex)
   Formaldehyde (fald_e) <=> Formaldehyde (fald_p)  (default)
   Genes: NGO1812

78. Iron (II) transport via diffusion (extracellular to periplasm) (FE2tex)
   Fe2 (fe2_e) <=> Fe2 (fe2_p)  (default)
   Genes: NGO1812

79. Iron (III) transport via diffusion (extracellular to periplasm) (FE3tex)
   Fe3 (fe3_e) <=> Fe3 (fe3_p)  (default)
   Genes: NGO1812

80. Formate transport via diffusion (extracellular to periplasm) (FORtex)
   Formate (for_e) <=> Formate (for_p)  (default)
   Genes: NGO1812

81. Fructoselysine transporter via diffusion (extracellular) (FRULYStex)
   fructoselysine (frulys_e) <=> fructoselysine (frulys_p)  (default)
   Genes: NGO1812

82. D-fructose transport via diffusion (extracellular to periplasm) (FRUtex)
   D-Fructose (fru_e) <=> D-Fructose (fru_p)  (default)
   Genes: NGO1812

83. D-fructuronate transport via diffusion (extracellular) (FRUURtex)
   D-Fructuronate (fruur_e) <=> D-Fructuronate (fruur_p)  (default)
   Genes: NGO1812

84. L-fucose transport via diffusion (extracellular to periplasm) (FUCtex)
   L-Fucose (fuc_L_e) <=> L-Fucose (fuc_L_p)  (default)
   Genes: NGO1812

85. Fumarate transport via diffusion (extracellular to periplasm) (FUMtex)
   Fumarate (fum_e) <=> Fumarate (fum_p)  (default)
   Genes: NGO1812

86. D-glucose 1-phosphate transport via diffusion (G1Ptex)
   D-Glucose-1-phosphate (g1p_e) <=> D-Glucose-1-phosphate (g1p_p)  (default)
   Genes: NGO1812

87. Glycero-3-phosphocholine transport via diffusion (extracellular to periplasm) (G3PCtex)
   sn-Glycero-3-phosphocholine (g3pc_e) <=> sn-Glycero-3-phosphocholine (g3pc_p)  (default)
   Genes: NGO1812

88. Glycero-3-phosphoethanolamine transport via diffusion (extracellular to periplasm) (G3PEtex)
   sn-Glycero-3-phosphoethanolamine (g3pe_e) <=> sn-Glycero-3-phosphoethanolamine (g3pe_p)  (default)
   Genes: NGO1812

89. Glycerophoglycerol transport via diffusion (extracellular to periplasm) (G3PGtex)
   Glycerophosphoglycerol (g3pg_e) <=> Glycerophosphoglycerol (g3pg_p)  (default)
   Genes: NGO1812

90. Glycero-3-phospho-1-inositol transport via diffusion (extracellular to periplasm) (G3PItex)
   sn-Glycero-3-phospho-1-inositol (g3pi_e) <=> sn-Glycero-3-phospho-1-inositol (g3pi_p)  (default)
   Genes: NGO1812

91. Glycerophosphserine transport via diffusion (extracellular to periplasm) (G3PStex)
   Glycerophosphoserine (g3ps_e) <=> Glycerophosphoserine (g3ps_p)  (default)
   Genes: NGO1812

92. Glucose 6-phosphate transport via diffusion (extracellular to periplasm) (G6Ptex)
   D-Glucose-6-phosphate (g6p_e) <=> D-Glucose-6-phosphate (g6p_p)  (default)
   Genes: NGO1812

93. D-galactose 1-phosphate transport via diffusion (extracellular to periplasm) (GAL1Ptex)
   alpha-D-Galactose-1-phosphate (gal1p_e) <=> alpha-D-Galactose-1-phosphate (gal1p_p)  (default)
   Genes: NGO1812

94. Beta D-galactose transport via diffusion (extracellular to periplasm) (GALBDtex)
   beta-D-Galactose (gal_bD_e) <=> beta-D-Galactose (gal_bD_p)  (default)
   Genes: NGO1812

95. L-galactonate transport via diffusion (extracellular to periplasm) (GALCTNLtex)
   L-Galactonate (galctn_L_e) <=> L-Galactonate (galctn_L_p)  (default)
   Genes: NGO1812

96. D-galactonate transport via diffusion (extracellular to periplasm) (GALCTNtex)
   D-Galactonate (galctn_D_e) <=> D-Galactonate (galctn_D_p)  (default)
   Genes: NGO1812

97. D-galactarte transport via diffusion (extracellular to periplasm) (GALCTtex)
   D-Galactarate (galct_D_e) <=> D-Galactarate (galct_D_p)  (default)
   Genes: NGO1812

98. D-galactose transport via diffusion (extracellular to periplasm) (GALtex)
   D-Galactose (gal_e) <=> D-Galactose (gal_p)  (default)
   Genes: NGO1812

99. Galactitol transport via diffusion (extracellular to periplasm) (GALTtex)
   Galactitol (galt_e) <=> Galactitol (galt_p)  (default)
   Genes: NGO1812

100. D-galacturonate transport via diffusion (extracellular to periplasm) (GALURtex)
   D-Galacturonate (galur_e) <=> D-Galacturonate (galur_p)  (default)
   Genes: NGO1812

101. D-glucosamine 6-phosphate transport via diffusion (extracellular to periplasm) (GAMAN6Ptex)
   D-Glucosamine-6-phosphate (gam6p_e) <=> D-Glucosamine-6-phosphate (gam6p_p)  (default)
   Genes: NGO1812

102. D-glucosamine transport via diffusion (extracellular to periplasm) (GAMtex)
   D-Glucosamine (gam_e) <=> D-Glucosamine (gam_p)  (default)
   Genes: NGO1812

103. Gamma-butyrobetaine transport via diffusion (extracellular to periplasm) (GBBTNtex)
   gamma-butyrobetaine (gbbtn_e) <=> gamma-butyrobetaine (gbbtn_p)  (default)
   Genes: NGO1812

104. GDP transport via diffusion (extracellular to periplasm) (GDPtex)
   GDP (gdp_e) <=> GDP (gdp_p)  (default)
   Genes: NGO1812

105. D-glucarate transport via diffusion (extracellular to periplasm) (GLCRtex)
   D-Glucarate (glcr_e) <=> D-Glucarate (glcr_p)  (default)
   Genes: NGO1812

106. Glucose transport via diffusion (extracellular to periplasm) (GLCtex)
   D-Glucose (glc_D_e) <=> D-Glucose (glc_D_p)  (default)
   Genes: NGO1812

107. D-glucuronate 1-phosphate transport via diffusion (extracellular to periplasm) (GLCUR1Ptex)
   D-Glucuronate-1-phosphate (glcur1p_e) <=> D-Glucuronate-1-phosphate (glcur1p_p)  (default)
   Genes: NGO1812

108. D-glucuronat transport via diffusion (extracellular to periplasm) (GLCURtex)
   D-Glucuronate (glcur_e) <=> D-Glucuronate (glcur_p)  (default)
   Genes: NGO1812

109. L-glutamine transport via diffusion (extracellular to periplasm) (GLNtex)
   L-Glutamine (gln_L_e) <=> L-Glutamine (gln_L_p)  (default)
   Genes: NGO1812

110. L-glutamate transport via diffusion (extracellular to periplasm) (GLUtex)
   L-Glutamate (glu_L_e) <=> L-Glutamate (glu_L_p)  (default)
   Genes: NGO1812

111. Glyceraldehyde transport via diffusion (extracellular to periplasm) (GLYALDtex)
   D-Glyceraldehyde (glyald_e) <=> D-Glyceraldehyde (glyald_p)  (default)
   Genes: NGO1812

112. Glycine betaine transport via diffusion (extracellular to periplasm) (GLYBtex)
   Glycine-betaine (glyb_e) <=> Glycine-betaine (glyb_p)  (default)
   Genes: NGO1812

113. Glycerol-2-phosphate transport via diffusion (extracellular to periplasm) (GLYC2Ptex)
   Glycerol-2-phosphate (glyc2p_e) <=> Glycerol-2-phosphate (glyc2p_p)  (default)
   Genes: NGO1812

114. Glycerol-3-phosphate transport via diffusion (extracellular to periplasm) (GLYC3Ptex)
   Glycerol-3-phosphate (glyc3p_e) <=> Glycerol-3-phosphate (glyc3p_p)  (default)
   Genes: NGO1812

115. D-glycerate transport via diffusion (extracellular to periplasm) (GLYCAtex)
   R-Glycerate (glyc_R_e) <=> R-Glycerate (glyc_R_p)  (default)
   Genes: NGO1812

116. Glycolate transport via diffusion (extracellular to periplasm) (GLYCLTtex)
   Glycolate (glyclt_e) <=> Glycolate (glyclt_p)  (default)
   Genes: NGO1812

117. Glycerol transport via diffusion (extracellular to periplasm) (GLYCtex)
   Glycerol (glyc_e) <=> Glycerol (glyc_p)  (default)
   Genes: NGO1812